One subsystem of EMBL GEMs Porphyromonas somerae DSM 23386, a genome-scale metabolic model of Porphyromonas somerae DSM 23386: 37 reactions and 24 genes.
The model file names no subsystems; reactions are grouped by the subsystem or pathway that their identifiers have in BiGG, VMH, KEGG or MetaCyc, so a group may be only a fragment of its pathway.

1. N-Acetyl-D-glucosamine transport via PEP:Pyr PTS
   Phosphoenolpyruvate [cytosol] + N-Acetyl-D-glucosamine [extracellular space] => N-Acetyl-D-glucosamine 6-phosphate [cytosol] + Pyruvate [cytosol]

2. Adenosine transport in via proton symport
   Adenosine [extracellular space] + H+ [extracellular space] => Adenosine [cytosol] + H+ [cytosol]
   Genes: WP_018028850.1

3. L asparagine reversible transport via proton symport
   L-Asparagine [extracellular space] + H+ [extracellular space] <=> L-Asparagine [cytosol] + H+ [cytosol]

4. Calcium efflux  via ABC system, EC 3.6.3, 3.6.3.8
   ATP [cytosol] + Calcium [cytosol] + H2O [cytosol] => ADP [cytosol] + H+ [cytosol] + Phosphate [cytosol] + Calcium [extracellular space]
   Genes: WP_018027666.1

5. Cadmium transport out via ABC system, EC 3.6.3.46
   ATP [cytosol] + Cadmium [cytosol] + H2O [cytosol] => ADP [cytosol] + H+ [cytosol] + Phosphate [cytosol] + Cadmium [extracellular space]
   Genes: MWL85_RS06555 [WP_018027595_1]

6. Chromate transport out via proton antiport
   H+ [extracellular space] + Chromate [cytosol] => H+ [cytosol] + Chromate [extracellular space]
   Genes: WP_018027490.1

7. Copper export via ATPase, EC 3.6.3.4
   ATP [cytosol] + Cu2+ [cytosol] + H2O [cytosol] => ADP [cytosol] + H+ [cytosol] + Phosphate [cytosol] + Cu2+ [extracellular space]
   Genes: WP_018027631.1

8. Cys Gly transport in via symport
   Cys-Gly [extracellular space] + H+ [extracellular space] => Cys-Gly [cytosol] + H+ [cytosol]

9. Cytidine transport in via proton symport
   Cytidine [extracellular space] + H+ [extracellular space] => Cytidine [cytosol] + H+ [cytosol]
   Genes: WP_018028850.1

10. D-serine transport via proton symport
   H+ [extracellular space] + D-Serine [extracellular space] <=> H+ [cytosol] + D-Serine [cytosol]

11. Iron (II) transport via ABC system
   ATP [cytosol] + H2O [cytosol] + Fe2+ [extracellular space] => ADP [cytosol] + Fe2+ [cytosol] + H+ [cytosol] + Phosphate [cytosol]
   Genes: WP_018028740.1 or obgE [WP_018028925_1] or WP_018029133.1

12. Formate transport in via proton symport
   Formate [extracellular space] + H+ [extracellular space] => Formate [cytosol] + H+ [cytosol]
   Genes: WP_018028172.1

13. D galactose transport in via proton symport
   D-Galactose [extracellular space] + H+ [extracellular space] => D-Galactose [cytosol] + H+ [cytosol]
   Genes: MWL85_RS05740 [WP_018029295_1]

14. Galactitol transport via PEP:Pyr PTS
   Phosphoenolpyruvate [cytosol] + Galactitol [extracellular space] => Galactitol 1-phosphate [cytosol] + Pyruvate [cytosol]

15. Glycine betaine transport via proton symport, reversible
   Glycine betaine [extracellular space] + H+ [extracellular space] <=> Glycine betaine [cytosol] + H+ [cytosol]

16. Hexadecanoate transport via proton symport
   H+ [periplasm] + Hexadecanoate (n-C16:0) [periplasm] => H+ [cytosol] + Hexadecanoate (n-C16:0) [cytosol]
   Genes: WP_018028701.1

17. L histidine reversible transport via proton symport
   H+ [extracellular space] + L-Histidine [extracellular space] <=> H+ [cytosol] + L-Histidine [cytosol]

18. L isoleucine reversible transport via proton symport
   H+ [extracellular space] + L-Isoleucine [extracellular space] <=> H+ [cytosol] + L-Isoleucine [cytosol]

19. Inosine transport in via proton symport
   H+ [extracellular space] + Inosine [extracellular space] => H+ [cytosol] + Inosine [cytosol]
   Genes: WP_018028850.1

20. L LACt3
   L-Lactate [cytosol] + H+ [extracellular space] => H+ [cytosol] + L-Lactate [extracellular space]
   Genes: WP_018029331.1

21. Maltose transport via ABC system, EC 3.6.3.19
   ATP [cytosol] + H2O [cytosol] + Maltose [extracellular space] => ADP [cytosol] + H+ [cytosol] + Maltose [cytosol] + Phosphate [cytosol]

22. Mannotetraose transport via ABC transporter
   ATP [cytosol] + H2O [cytosol] + Mannotetraose [extracellular space] => ADP [cytosol] + H+ [cytosol] + Phosphate [cytosol] + Mannotetraose [cytosol]

23. Magnesium transport in/out via permease (no H+)
   Magnesium [extracellular space] => Magnesium [cytosol]
   Genes: WP_018028520.1

24. Manganese transport via ABC system, EC 3.6.3.35
   ATP [cytosol] + H2O [cytosol] + Mn2+ [extracellular space] => ADP [cytosol] + H+ [cytosol] + Mn2+ [cytosol] + Phosphate [cytosol]
   Genes: WP_018028461.1 and WP_018028462.1 and WP_018028615.1

25. Nickel transport via ABC system, EC 3.6.3.24
   ATP [cytosol] + H2O [cytosol] + Nickel [extracellular space] => ADP [cytosol] + H+ [cytosol] + Nickel [cytosol] + Phosphate [cytosol]

26. O-antigen unit (O5) translocase
   H+ [periplasm] + Undecaprenyl diphosphate galactose-rhamnose-mannose-abequose-acetyl [cytosol] => H+ [cytosol] + Undecaprenyl diphosphate galactose-rhamnose-mannose-abequose-acetyl [periplasm]

27. O-antigen unit (O5) translocase
   Undecaprenyl diphosphate galactose-rhamnose-mannose-abequose-acetyl [periplasm] => Undecaprenyl diphosphate galactose-rhamnose-mannose-abequose-acetyl [extracellular space]

28. Octadecanoate transport via proton symport
   H+ [periplasm] + Octadecanoate (n-C18:0) [periplasm] => H+ [cytosol] + Octadecanoate (n-C18:0) [cytosol]

29. Phosphate transport in/out via three Na+ symporter
   3 Sodium [extracellular space] + Phosphate [extracellular space] => 3 Sodium [cytosol] + Phosphate [cytosol]
   Genes: WP_018028463.1

30. Ferredoxin:NAD oxidoreductase ( 2 protons traslocation)
   3 H+ [cytosol] + NAD+ [cytosol] + Ferredoxin (reduced form 4:2) [cytosol] => NADH [cytosol] + 2 H+ [extracellular space] + Ferredoxin (oxidized form 4:2) [cytosol]
   Genes: rsxA [WP_018028413_1] and rsxE [WP_018028414_1] and MWL85_RS10885 [WP_018028415_1] and WP_018028416.1 and WP_018028417.1 and WP_018028418.1

31. Sulfate transport in via proton symport
   H+ [extracellular space] + Sulfate [extracellular space] => H+ [cytosol] + Sulfate [cytosol]
   Genes: WP_018028736.1

32. Sulfur diffusion
   Sulfur [extracellular space] <=> Sulfur [cytosol]
   Genes: none (spontaneous)

33. Thymidine transport in via proton symport
   H+ [extracellular space] + Thymidine [extracellular space] => H+ [cytosol] + Thymidine [cytosol]
   Genes: WP_018028850.1

34. Thymine transport inout via proton symport
   H+ [extracellular space] + Thymine [extracellular space] <=> H+ [cytosol] + Thymine [cytosol]

35. L threonine reversible transport via proton symport
   H+ [extracellular space] + L-Threonine [extracellular space] <=> H+ [cytosol] + L-Threonine [cytosol]

36. Tetradecanoate transport via proton symport
   H+ [periplasm] + Tetradecanoate (n-C14:0) [periplasm] => H+ [cytosol] + Tetradecanoate (n-C14:0) [cytosol]

37. Zinc transport via ABC system, EC 3.6.3.5
   ATP [cytosol] + H2O [cytosol] + Zinc [extracellular space] => ADP [cytosol] + H+ [cytosol] + Phosphate [cytosol] + Zinc [cytosol]
   Genes: WP_018028461.1 and WP_018028462.1 and WP_018028615.1

Genes: WP_018028850.1, WP_018027666.1, MWL85_RS06555, WP_018027490.1, WP_018027631.1, WP_018028740.1, obgE, WP_018029133.1, WP_018028172.1, MWL85_RS05740, WP_018028701.1, WP_018029331.1, WP_018028520.1, WP_018028461.1, WP_018028462.1, WP_018028615.1, WP_018028463.1, rsxA, rsxE, MWL85_RS10885, WP_018028416.1, WP_018028417.1, WP_018028418.1, WP_018028736.1

Subsystem: Transport